Cholesterol metabolism in Parabacteroides merdae CL03T12C32
Subsystem of AGORA2 Parabacteroides merdae CL03T12C32, a genome-scale metabolic model of Parabacteroides merdae CL03T12C32, version 2.01. It holds 5 reactions and 4 genes.
Reactions are grouped by the subsystem they have in other AGORA2 strains.

reaction | equation | compartment | EC | gene rule | PMID
Dimethylallyltranstransferase | Dimethylallyl diphosphate + Isopentenyl diphosphate => Geranyl diphosphate + Diphosphate | cytoplasm | 2.5.1.1 | unknown genes and HMPREF1060_RS19320 and unknown gene | -
Geranyltranstransferase | Geranyl diphosphate + Isopentenyl diphosphate => Farnesyl diphosphate + Diphosphate | cytoplasm | 2.5.1.10 | unknown gene and HMPREF1060_RS19320 and unknown genes | -
Farnesyltranstransferase | Farnesyl diphosphate + Isopentenyl diphosphate => 2-trans,6-trans,10-trans-geranylgeranyl diphosphate(3-) + Diphosphate | cytoplasm | 2.5.1.29 | HMPREF1060_RS19320 | -
Farnesyltranstransferase (Trans, Trans, Cis-Geranylgeranyl Diphosphate-Generating) | Farnesyl diphosphate + Isopentenyl diphosphate => Diphosphate + trans,trans,cis-Geranylgeranyl diphosphate | cytoplasm | 2.5.1.- | HMPREF1060_RS09380 or HMPREF1060_RS19470 | -
Squalene epoxidase (nad[c]) | H+ + NADH + O2 + squalene => (S)-2,3-epoxysqualene + H2O + NAD+ | cytoplasm | - | DY317_RS01815 | -